Gut microbiome atlas model msp_0738: Pantothenate and CoA biosynthesis
Organism: Prevotella sp. UBA2874 (metagenomic species pangenome msp_0738)
13 reactions.
The model file names no subsystems; reactions are grouped by the subsystem or pathway that their identifiers have in BiGG, VMH, KEGG or MetaCyc, so a group may be only a fragment of its pathway.

reaction | equation | compartment | EC | gene rule | PMID
2-Acetolactate pyruvate-lyase (carboxylating) | 2 Pyruvate + H+ -> CO2 + ALCTT | cytosol | 2.2.1.6, 4.1.3.18 | - | -
2,3-Dihydroxy-3-methylbutanoate:NADP+ oxidoreductase (isomerizing) | NADPH + H+ + ALCTT -> NADP + 2,3-Dihydroxy-isovalerate | cytosol | 1.1.1.86 | - | -
2,3-Dihydroxy-3-methylbutanoate hydro-lyase | 2,3-Dihydroxy-isovalerate -> H2O + 3-Methyl-2-oxobutanoate | cytosol | 4.2.1.9 | - | -
5,10-Methylenetetrahydrofolate:3-methyl-2-oxobutanoate | H2O + 3-Methyl-2-oxobutanoate + 5-10-Methylenetetrahydrofolate <-> Tetrahydrofolate + 2-Dehydropantoate | cytosol | 2.1.2.11 | - | -
ATP:pantothenate 4'-phosphotransferase | ATP + Pantetheine -> ADP + Phosphopantetheine | cytosol | 2.7.1.33, 2.7.1.34 | - | -
ATP:pantetheine-4'-phosphate adenylyltransferase | ATP + Phosphopantetheine <-> PPi + Dephospho-CoA | cytosol | 2.7.7.3 | - | -
ATP:dephospho-CoA 3'-phosphotransferase | ATP + Dephospho-CoA -> ADP + CoA | cytosol | 2.7.1.24 | - | -
Dephospho-CoA nucleotidohydrolase | H2O + Dephospho-CoA -> AMP + Phosphopantetheine | cytosol | 3.6.1.9 | - | -
ATP:pantothenate 4'-phosphotransferase | ATP + N-Pantothenoylcysteine <-> ADP + (R)-4'-Phosphopantothenoyl-L-cysteine | cytosol | 2.7.1.33 | - | -
N-[(R)-4'-Phosphopantothenoyl]-L-cysteine carboxy-lyase | H+ + (R)-4'-Phosphopantothenoyl-L-cysteine -> CO2 + Phosphopantetheine | cytosol | 4.1.1.36 | - | -
CoA:apo-[acyl-carrier-protein] pantetheinephosphotransferase | CoA + apo-ACP -> Adenosine 3-5-bisphosphate + ACP | cytosol | 2.7.8.7 | - | -
ATP:pantothenate 4'-phosphotransferase | ATP + PAN -> ADP + 4-phosphopantothenate | cytosol | 2.7.1.33 | - | -
phosphopantothenate-cysteine ligase | CTP + L-Cysteine + 4-phosphopantothenate -> PPi + CMP + (R)-4'-Phosphopantothenoyl-L-cysteine | cytosol | 6.3.2.5 | - | -